Toluene degradation in Caulobacter crescentus (strain ATCC 19089 / CB15)
Subsystem of Path2Models BMID000000141342, a genome-scale metabolic model of Caulobacter crescentus (strain ATCC 19089 / CB15). It holds 12 reactions and 8 genes.
The model assigns no subsystems; reactions are grouped by the KEGG pathway of their KEGG reaction, so a group may be only a fragment of its pathway. Arrows are two-way because the pipeline did not curate directions.

1. dienelactone hydrolase, EC 3.1.1.45
   H2O + 3-Chloro-2-methyldienelactone <-> H(+) + 3-chloro-2-methyl-maleylacetate  (intracellular)
   Genes: CC_2358 or CC_3758

2. dienelactone hydrolase, EC 3.1.1.-, 3.1.1.45
   H2O + 2-chloro-5-methyl-dienelactone <-> H(+) + 2-chloro-5-methyl-maleylacetate  (intracellular)
   Genes: CC_2358 or CC_3758

3. 4-Hydroxybenzaldehyde:NADP+ oxidoreductase, EC 1.2.1.-, 1.2.1.64, 1.2.1.7
   H2O + NADP(+) + 4-hydroxybenzaldehyde <-> 2 H(+) + 4-hydroxybenzoate + NADPH  (intracellular)
   Genes: CC_2397

4. 4-hydroxybenzaldehyde:NAD+ oxidoreductase, EC 1.17.1.4, 1.2.1.28, 1.2.1.64, 1.2.1.67
   H2O + 4-hydroxybenzaldehyde + NAD(+) <-> 2 H(+) + NADH(2-) + 4-hydroxybenzoate  (intracellular)
   Genes: CC_2397 or MetaCyc_CC2397_MONOMER

5. 3-hydroxybenzaldehyde:NAD+ oxidoreductase, EC 1.2.1.28, 1.2.1.64
   H2O + 3-hydroxybenzaldehyde + NAD(+) <-> H(+) + H(+) + NADH(2-) + 3-hydroxybenzoate  (intracellular)
   Genes: CC_2397

6. 3-hydroxybenzaldehyde:NADP+ oxidoreductase, EC 1.2.1.7
   H2O + 3-hydroxybenzaldehyde + NADP(+) <-> 2 H(+) + NADPH + 3-hydroxybenzoate  (intracellular)
   Genes: CC_2397

7. toluene,NADH:oxygen oxidoreductase (1,2-hydroxylating), EC 1.14.12.11
   H(+) + NADH(2-) + dioxygen + toluene <-> toluene-cis-1,2-dihydrodiol + NAD(+)  (intracellular)
   Genes: CC_3525

8. Toluene-cis-1,2-dihydrodiol:NAD+ oxidoreductase, EC 1.3.1.19
   H(+) + NADH(2-) + 3-methylcatechol <-> toluene-cis-1,2-dihydrodiol + NAD(+)  (intracellular)

9. Benzaldehyde:NAD+ oxidoreductase, EC 1.17.1.4, 1.2.1.21, 1.2.1.24, 1.2.1.28, 1.2.1.29, 1.2.1.3, 1.2.1.36, 1.2.1.39, 1.2.1.5, 1.2.1.64, 1.5.1.12
   H2O + benzaldehyde + NAD(+) <-> 2 H(+) + NADH(2-) + benzoate  (intracellular)
   Genes: CC_2397 or MetaCyc_CC2397_MONOMER

10. benzaldehyde:NADP+ oxidoreductase, EC 1.2.1.28, 1.2.1.5, 1.2.1.7
   H2O + benzaldehyde + NADP(+) <-> 2 H(+) + benzoate + NADPH  (intracellular)
   Genes: CC_2397

11. Aromatic alcohol:NAD+ oxidoreductase, EC 1.1.1.1, 1.1.1.245, 1.1.1.90
   H(+) + NADH(2-) + benzaldehyde <-> benzyl alcohol + NAD(+)  (intracellular)
   Genes: CC_2396 or MetaCyc_CC2396_MONOMER

12. Toluene,NADPH:oxogen oxidoreductase (3-hydroxylating), EC 1.14.13.-
   H2O + 3-phenylphenol + NADP(+) <-> H(+) + dioxygen + NADPH + toluene  (intracellular)
   Genes: CC_3233